A KEGG organism pathway
Organism: Pestalotiopsis fici (Eukaryotes > Fungi > Ascomycetes > Sordariomycetes) (part 2 of 11)
Genes are placed on KEGG's reference pathway by orthology. The organism may not use every step.

Reaction sequence 7:
10) N6-(L-1,3-Dicarboxypropyl)-L-lysine <=> L-Lysine. N6-(L-1,3-Dicarboxypropyl)-L-lysine + NAD+ + H2O <=> L-Lysine + 2-Oxoglutarate + NADH + H+ (R00715, EC 1.5.1.7). Catalysed by saccharopine dehydrogenase (NAD+, L-lysine forming): PFICI_00199.

Reaction sequence 8:
1) alpha-D-Glucose <=> alpha-D-Glucose 6-phosphate. ATP + alpha-D-Glucose <=> ADP + alpha-D-Glucose 6-phosphate (R01786, EC 2.7.1.1). Catalysed by hexokinase: PFICI_01110, PFICI_09877, PFICI_14289.
2) alpha-D-Glucose 6-phosphate <=> D-Fructose 6-phosphate. Reaction R13199 (PFICI_04738), as in step 9 of reaction sequence 4.
3) D-Fructose 6-phosphate <=> D-Fructose 1,6-bisphosphate. ATP + D-Fructose 6-phosphate <=> ADP + D-Fructose 1,6-bisphosphate (R00756, EC 2.7.1.11). Catalysed by 6-phosphofructokinase 1: PFICI_02333.
4) D-Fructose 1,6-bisphosphate <=> Glycerone phosphate + D-Glyceraldehyde 3-phosphate (R01068, EC 4.1.2.13). Catalysed by fructose-bisphosphate aldolase, class II: PFICI_02689, PFICI_02696, PFICI_05818, PFICI_06513, PFICI_06552, PFICI_10445, PFICI_15324.
5) Glycerone phosphate <=> D-Glyceraldehyde 3-phosphate. D-Glyceraldehyde 3-phosphate <=> Glycerone phosphate (R01015, EC 5.3.1.1). Catalysed by triosephosphate isomerase (TIM): PFICI_02685, PFICI_12464.
6) D-Glyceraldehyde 3-phosphate <=> 3-Phospho-D-glyceroyl phosphate. D-Glyceraldehyde 3-phosphate + Orthophosphate + NAD+ <=> 3-Phospho-D-glyceroyl phosphate + NADH + H+ (R01061, EC 1.2.1.12). Catalysed by glyceraldehyde 3-phosphate dehydrogenase (phosphorylating): PFICI_10600, PFICI_14922.
7) 3-Phospho-D-glyceroyl phosphate <=> 3-Phospho-D-glycerate. ATP + 3-Phospho-D-glycerate <=> ADP + 3-Phospho-D-glyceroyl phosphate (R01512, EC 2.7.2.3). Catalysed by phosphoglycerate kinase: PFICI_15339.
8) 3-Phospho-D-glycerate <=> 2-Phospho-D-glycerate. 2-Phospho-D-glycerate <=> 3-Phospho-D-glycerate (R01518, EC 5.4.2.12). Catalysed by 2,3-bisphosphoglycerate-independent phosphoglycerate mutase: PFICI_05538.
9) 2-Phospho-D-glycerate <=> Phosphoenolpyruvate. 2-Phospho-D-glycerate <=> Phosphoenolpyruvate + H2O (R00658, EC 4.2.1.11). Catalysed by enolase 1/2/3: PFICI_01566.
10) Phosphoenolpyruvate <=> Pyruvate. ATP + Pyruvate <=> ADP + Phosphoenolpyruvate (R00200, EC 2.7.1.40). Catalysed by pyruvate kinase: PFICI_15139.

Reaction sequence 9:
1) L-Leucine <=> 4-Methyl-2-oxopentanoate. L-Leucine + 2-Oxoglutarate <=> 4-Methyl-2-oxopentanoate + L-Glutamate (R01090, EC 2.6.1.42). Catalysed by branched-chain amino acid aminotransferase: PFICI_01041, PFICI_01609, PFICI_02558, PFICI_10311, PFICI_13356.
2) 4-Methyl-2-oxopentanoate + Enzyme N6-(lipoyl)lysine => [Dihydrolipoyllysine-residue (2-methylpropanoyl)transferase] S-(3-methylbutanoyl)dihydrolipoyllysine. 4-Methyl-2-oxopentanoate + Thiamin diphosphate <=> 3-Methyl-1-hydroxybutyl-ThPP + CO2 (R07601, EC 1.2.4.4). Catalysed by 2-oxoisovalerate dehydrogenase E1 component subunit alpha: PFICI_10281; 2-oxoisovalerate dehydrogenase E1 component subunit beta: PFICI_10095. Then: 3-Methyl-1-hydroxybutyl-ThPP + Enzyme N6-(lipoyl)lysine <=> [Dihydrolipoyllysine-residue (2-methylpropanoyl)transferase] S-(3-methylbutanoyl)dihydrolipoyllysine + Thiamin diphosphate (R07602, EC 1.2.4.4). Catalysed by 2-oxoisovalerate dehydrogenase E1 component subunit alpha: PFICI_10281; 2-oxoisovalerate dehydrogenase E1 component subunit beta: PFICI_10095.
3) [Dihydrolipoyllysine-residue (2-methylpropanoyl)transferase] S-(3-methylbutanoyl)dihydrolipoyllysine <=> 3-Methylbutanoyl-CoA + Enzyme N6-(dihydrolipoyl)lysine. 3-Methylbutanoyl-CoA + Enzyme N6-(dihydrolipoyl)lysine <=> CoA + [Dihydrolipoyllysine-residue (2-methylpropanoyl)transferase] S-(3-methylbutanoyl)dihydrolipoyllysine (R04097, EC 2.3.1.168). Catalysed by 2-oxoisovalerate dehydrogenase E2 component (dihydrolipoyl transacylase): PFICI_00856.
4) Enzyme N6-(dihydrolipoyl)lysine <=> Enzyme N6-(lipoyl)lysine. Reaction R07618 (PFICI_03506), as in step 6 of reaction sequence 3.
5) From the product of step 3: 3-Methylbutanoyl-CoA <=> 3-Methylcrotonyl-CoA. 3-Methylbutanoyl-CoA + FAD <=> 3-Methylcrotonyl-CoA + FADH2 (R04095, EC 1.3.8.4, 1.3.8.7). Catalysed by acyl-CoA dehydrogenase: PFICI_07413, PFICI_12936, PFICI_13730; isovaleryl-CoA dehydrogenase: PFICI_10593.
6) 3-Methylcrotonyl-CoA <=> 3-Methylglutaconyl-CoA. ATP + 3-Methylcrotonyl-CoA + HCO3- <=> ADP + Orthophosphate + 3-Methylglutaconyl-CoA (R04138, EC 6.4.1.4). Catalysed by 3-methylcrotonyl-CoA carboxylase alpha subunit: PFICI_13828; 3-methylcrotonyl-CoA carboxylase beta subunit: PFICI_10592.
7) 3-Methylglutaconyl-CoA <=> (S)-3-Hydroxy-3-methylglutaryl-CoA. (S)-3-Hydroxy-3-methylglutaryl-CoA <=> 3-Methylglutaconyl-CoA + H2O (R02085, EC 4.2.1.18). Catalysed by methylglutaconyl-CoA hydratase: PFICI_12559.
8) (S)-3-Hydroxy-3-methylglutaryl-CoA <=> Acetoacetate. (S)-3-Hydroxy-3-methylglutaryl-CoA <=> Acetyl-CoA + Acetoacetate (R01360, EC 4.1.3.4). Catalysed by hydroxymethylglutaryl-CoA lyase: PFICI_08844, PFICI_11099.

Reaction sequence 10 (genes listed for only part of it):
1) L-Aspartate <=> 4-Phospho-L-aspartate. ATP + L-Aspartate <=> ADP + 4-Phospho-L-aspartate (R00480, EC 2.7.2.4). Catalysed by aspartate kinase: PFICI_07891.
2) 4-Phospho-L-aspartate <=> L-Aspartate 4-semialdehyde. L-Aspartate 4-semialdehyde + Orthophosphate + NADP+ <=> 4-Phospho-L-aspartate + NADPH + H+ (R02291, EC 1.2.1.11). Catalysed by aspartate-semialdehyde dehydrogenase: PFICI_10130.
3) L-Aspartate 4-semialdehyde <=> L-Homoserine. L-Homoserine + NAD+ <=> L-Aspartate 4-semialdehyde + NADH + H+ (R01773, EC 1.1.1.3). Catalysed by homoserine dehydrogenase: PFICI_14172. Alternatively: L-Homoserine + NADP+ <=> L-Aspartate 4-semialdehyde + NADPH + H+ (R01775, EC 1.1.1.3). Catalysed by homoserine dehydrogenase: PFICI_14172.
4) L-Homoserine <=> O-Succinyl-L-homoserine. Succinyl-CoA + L-Homoserine <=> CoA + O-Succinyl-L-homoserine (R01777, EC 2.3.1.46). Catalysed by homoserine O-acetyltransferase/O-succinyltransferase: PFICI_04641.
5) O-Succinyl-L-homoserine <=> L-Cystathionine. O-Succinyl-L-homoserine + L-Cysteine <=> L-Cystathionine + Succinate (R03260, EC 2.5.1.48). Catalysed by cystathionine gamma-synthase: PFICI_01107, PFICI_03498.
6) From the product of step 3: L-Homoserine <=> O-Phospho-L-homoserine. ATP + L-Homoserine <=> ADP + O-Phospho-L-homoserine (R01771, EC 2.7.1.39). Catalysed by homoserine kinase: PFICI_07293.
7) O-Phospho-L-homoserine <=> L-Cystathionine. Reaction R13363. No gene is listed for this step.
8) L-Cystathionine <=> L-Homocysteine. L-Cystathionine + H2O <=> L-Homocysteine + Ammonia + Pyruvate (R01286, EC 4.4.1.13). Catalysed by cysteine-S-conjugate beta-lyase: PFICI_05181.
9) L-Homocysteine <=> L-Methionine. 5-Methyltetrahydropteroyltri-L-glutamate + L-Homocysteine <=> Tetrahydropteroyltri-L-glutamate + L-Methionine (R04405, EC 2.1.1.14). Catalysed by 5-methyltetrahydropteroyltriglutamate--homocysteine methyltransferase: PFICI_08552.

Reaction sequence 11:
1) ADP <=> dADP. dADP + Thioredoxin disulfide + H2O <=> Thioredoxin + ADP (R02017, EC 1.17.4.1). Catalysed by ribonucleoside-diphosphate reductase subunit M1: PFICI_11420; ribonucleoside-diphosphate reductase subunit M2: PFICI_05343.
2) dADP <=> dATP. ATP + dADP <=> ADP + dATP (R01137, EC 2.7.4.6). Catalysed by nucleoside-diphosphate kinase: PFICI_09622.
3) New starting compound: GDP <=> dGDP. dGDP + Thioredoxin disulfide + H2O <=> GDP + Thioredoxin (R02019, EC 1.17.4.1). Catalysed by ribonucleoside-diphosphate reductase subunit M1: PFICI_11420; ribonucleoside-diphosphate reductase subunit M2: PFICI_05343.
4) dGDP <=> dGTP. ATP + dGDP <=> ADP + dGTP (R01857, EC 2.7.4.6). Catalysed by nucleoside-diphosphate kinase: PFICI_09622.
5) New starting compound: CDP <=> dCDP. dCDP + Thioredoxin disulfide + H2O <=> Thioredoxin + CDP (R02024, EC 1.17.4.1). Catalysed by ribonucleoside-diphosphate reductase subunit M1: PFICI_11420; ribonucleoside-diphosphate reductase subunit M2: PFICI_05343.
6) dCDP <=> dCTP. ATP + dCDP <=> ADP + dCTP (R02326, EC 2.7.4.6). Catalysed by nucleoside-diphosphate kinase: PFICI_09622.
7) New starting compound: UDP <=> dUDP. dUDP + Thioredoxin disulfide + H2O <=> Thioredoxin + UDP (R02018, EC 1.17.4.1). Catalysed by ribonucleoside-diphosphate reductase subunit M1: PFICI_11420; ribonucleoside-diphosphate reductase subunit M2: PFICI_05343.
8) dUDP <=> dUTP. ATP + dUDP <=> ADP + dUTP (R02331, EC 2.7.4.6). Catalysed by nucleoside-diphosphate kinase: PFICI_09622.

Reaction sequence 12 (genes listed for only part of it):
1) L-Methionine <=> S-Adenosyl-L-methionine. Orthophosphate + Diphosphate + S-Adenosyl-L-methionine <=> ATP + L-Methionine + H2O (R00177, EC 2.5.1.6). Catalysed by S-adenosylmethionine synthetase: PFICI_01344.
2) S-Adenosyl-L-methionine <=> S-Adenosylmethioninamine. S-Adenosyl-L-methionine + H+ <=> S-Adenosylmethioninamine + CO2 (R00178, EC 4.1.1.50). Catalysed by S-adenosylmethionine decarboxylase: PFICI_09642.
3) S-Adenosylmethioninamine <=> 5'-Methylthioadenosine. S-Adenosylmethioninamine + Putrescine <=> 5'-Methylthioadenosine + Spermidine (R01920, EC 2.5.1.16). Catalysed by spermidine synthase: PFICI_06365.
4) 5'-Methylthioadenosine <=> 5-Methylthio-D-ribose. Reaction R01401. No gene is listed for this step.
5) 5-Methylthio-D-ribose <=> S-Methyl-5-thio-D-ribose 1-phosphate. Reaction R04143. No gene is listed for this step.
Alternative to steps 4-5: 5'-Methylthioadenosine <=> S-Methyl-5-thio-D-ribose 1-phosphate. 5'-Methylthioadenosine + Orthophosphate <=> Adenine + S-Methyl-5-thio-D-ribose 1-phosphate (R01402, EC 2.4.2.28). Catalysed by 5'-methylthioadenosine phosphorylase: PFICI_09825.
6) S-Methyl-5-thio-D-ribose 1-phosphate <=> S-Methyl-5-thio-D-ribulose 1-phosphate (R04420, EC 5.3.1.23). Catalysed by methylthioribose-1-phosphate isomerase: PFICI_01673.
7) S-Methyl-5-thio-D-ribulose 1-phosphate <=> 2,3-Diketo-5-methylthiopentyl-1-phosphate. S-Methyl-5-thio-D-ribulose 1-phosphate <=> 2,3-Diketo-5-methylthiopentyl-1-phosphate + H2O (R07392, EC 4.2.1.109). Catalysed by methylthioribulose-1-phosphate dehydratase: PFICI_00874.
8) 2,3-Diketo-5-methylthiopentyl-1-phosphate <=> 2-Hydroxy-3-keto-5-methylthiopentenyl-1-phosphate. Reaction R07393. No gene is listed for this step.
9) 2-Hydroxy-3-keto-5-methylthiopentenyl-1-phosphate <=> 1,2-Dihydroxy-5-(methylthio)pent-1-en-3-one. Reaction R07394. No gene is listed for this step.
Alternative to steps 8-9: 2,3-Diketo-5-methylthiopentyl-1-phosphate <=> 1,2-Dihydroxy-5-(methylthio)pent-1-en-3-one. 2,3-Diketo-5-methylthiopentyl-1-phosphate + H2O <=> 1,2-Dihydroxy-5-(methylthio)pent-1-en-3-one + Orthophosphate (R07395, EC 3.1.3.77). Catalysed by enolase-phosphatase E1: PFICI_11913.
10) 1,2-Dihydroxy-5-(methylthio)pent-1-en-3-one <=> 4-Methylthio-2-oxobutanoic acid. 1,2-Dihydroxy-5-(methylthio)pent-1-en-3-one + Oxygen <=> 4-Methylthio-2-oxobutanoic acid + Formate (R07364, EC 1.13.11.54). Catalysed by 1,2-dihydroxy-3-keto-5-methylthiopentene dioxygenase: PFICI_12623.
11) 4-Methylthio-2-oxobutanoic acid => L-Methionine. Reaction R07396 or R12507. No gene is listed for this step.

Reaction sequence 13:
1) Oxaloacetate <=> Phosphoenolpyruvate. ATP + Oxaloacetate <=> ADP + Phosphoenolpyruvate + CO2 (R00341, EC 4.1.1.49). Catalysed by phosphoenolpyruvate carboxykinase (ATP): PFICI_14311.
2) Phosphoenolpyruvate <=> 2-Phospho-D-glycerate. Reaction R00658 (PFICI_01566), as in step 9 of reaction sequence 8.
3) 2-Phospho-D-glycerate <=> 3-Phospho-D-glycerate. Reaction R01518 (PFICI_05538), as in step 8 of reaction sequence 8.
4) 3-Phospho-D-glycerate <=> 3-Phospho-D-glyceroyl phosphate. Reaction R01512 (PFICI_15339), as in step 7 of reaction sequence 8.
5) 3-Phospho-D-glyceroyl phosphate <=> D-Glyceraldehyde 3-phosphate. Reaction R01061 (PFICI_10600, PFICI_14922), as in step 6 of reaction sequence 8.
6) D-Glyceraldehyde 3-phosphate <=> Glycerone phosphate. Reaction R01015 (PFICI_02685, PFICI_12464), as in step 5 of reaction sequence 8.
7) Glycerone phosphate + D-Glyceraldehyde 3-phosphate <=> D-Fructose 1,6-bisphosphate. Reaction R01068 (PFICI_02689, PFICI_02696, PFICI_05818, PFICI_06513, PFICI_06552, PFICI_10445, PFICI_15324), as in step 4 of reaction sequence 8.
8) D-Fructose 1,6-bisphosphate <=> D-Fructose 6-phosphate. D-Fructose 1,6-bisphosphate + H2O <=> D-Fructose 6-phosphate + Orthophosphate (R00762, EC 3.1.3.11). Catalysed by fructose-1,6-bisphosphatase I: PFICI_14353.

Reaction sequence 14:
1) Glycine <=> 5-Aminolevulinate. Succinyl-CoA + Glycine <=> 5-Aminolevulinate + CoA + CO2 (R00830, EC 2.3.1.37). Catalysed by 5-aminolevulinate synthase: PFICI_02734.
2) 5-Aminolevulinate <=> Porphobilinogen. 2 5-Aminolevulinate <=> Porphobilinogen + 2 H2O (R00036, EC 4.2.1.24). Catalysed by porphobilinogen synthase: PFICI_06584.
3) Porphobilinogen <=> Hydroxymethylbilane. 4 Porphobilinogen + H2O <=> Hydroxymethylbilane + 4 Ammonia (R00084, EC 2.5.1.61). Catalysed by hydroxymethylbilane synthase: PFICI_04196.
4) Hydroxymethylbilane <=> Uroporphyrinogen III. Hydroxymethylbilane <=> Uroporphyrinogen III + H2O (R03165, EC 4.2.1.75). Catalysed by uroporphyrinogen-III synthase: PFICI_03548.
5) Uroporphyrinogen III <=> Coproporphyrinogen III. Uroporphyrinogen III <=> Coproporphyrinogen III + 4 CO2 (R03197, EC 4.1.1.37). Catalysed by uroporphyrinogen decarboxylase: PFICI_01873.
6) Coproporphyrinogen III <=> Protoporphyrinogen IX. Coproporphyrinogen III + Oxygen <=> Protoporphyrinogen IX + 2 CO2 + 2 H2O (R03220, EC 1.3.3.3). Catalysed by coproporphyrinogen III oxidase: PFICI_03702, PFICI_09067.
7) Protoporphyrinogen IX <=> Protoporphyrin. Protoporphyrinogen IX + 3 Oxygen <=> Protoporphyrin + 3 Hydrogen peroxide (R03222, EC 1.3.3.4). Catalysed by protoporphyrinogen/coproporphyrinogen III oxidase: PFICI_00039, PFICI_14422.
8) Protoporphyrin <=> Heme. Protoporphyrin + Fe2+ <=> Heme + 2 H+ (R00310, EC 4.98.1.1). Catalysed by protoporphyrin/coproporphyrin ferrochelatase: PFICI_04678.

Reaction sequence 15:
1) L-Tryptophan <=> L-Formylkynurenine. L-Tryptophan + Oxygen <=> L-Formylkynurenine (R00678, EC 1.13.11.52). Catalysed by indoleamine 2,3-dioxygenase: PFICI_02204, PFICI_03646, PFICI_06657, PFICI_14031.
2) L-Formylkynurenine <=> L-Kynurenine. L-Formylkynurenine + H2O <=> Formate + L-Kynurenine (R01959, EC 3.5.1.9). Catalysed by kynurenine formamidase: PFICI_07662.
3) L-Kynurenine <=> 3-Hydroxy-L-kynurenine. L-Kynurenine + Oxygen + NADPH + H+ <=> 3-Hydroxy-L-kynurenine + NADP+ + H2O (R01960, EC 1.14.13.9). Catalysed by kynurenine 3-monooxygenase: PFICI_13745.
4) 3-Hydroxy-L-kynurenine <=> 3-Hydroxyanthranilate. 3-Hydroxy-L-kynurenine + H2O <=> 3-Hydroxyanthranilate + L-Alanine (R02668, EC 3.7.1.3). Catalysed by kynureninase: PFICI_05600, PFICI_14030.
5) 3-Hydroxyanthranilate <=> 2-Amino-3-carboxymuconate semialdehyde. 3-Hydroxyanthranilate + Oxygen <=> 2-Amino-3-carboxymuconate semialdehyde (R02665, EC 1.13.11.6). Catalysed by 3-hydroxyanthranilate 3,4-dioxygenase: PFICI_01811.
6) 2-Amino-3-carboxymuconate semialdehyde <=> Quinolinate. Quinolinate + H2O <=> 2-Amino-3-carboxymuconate semialdehyde (R04293). Non-enzymatic.
7) Quinolinate <=> Nicotinate D-ribonucleotide. Nicotinate D-ribonucleotide + Diphosphate + CO2 <=> Quinolinate + 5-Phospho-alpha-D-ribose 1-diphosphate (R03348, EC 2.4.2.19). Catalysed by nicotinate-nucleotide pyrophosphorylase (carboxylating): PFICI_09792.
8) Nicotinate D-ribonucleotide <=> Deamino-NAD+. ATP + Nicotinate D-ribonucleotide <=> Diphosphate + Deamino-NAD+ (R03005, EC 2.7.7.1, 2.7.7.18). Catalysed by nicotinamide mononucleotide adenylyltransferase: PFICI_10268; nicotinamide-nucleotide adenylyltransferase: PFICI_11338.
9) Deamino-NAD+ <=> NAD+. ATP + Deamino-NAD+ + L-Glutamine + H2O <=> AMP + Diphosphate + NAD+ + L-Glutamate (R00257, EC 6.3.5.1). Catalysed by NAD+ synthase (glutamine-hydrolysing): PFICI_14511.

Reaction sequence 16:
1) Phosphoenolpyruvate + D-Erythrose 4-phosphate <=> 2-Dehydro-3-deoxy-D-arabino-heptonate 7-phosphate. Phosphoenolpyruvate + D-Erythrose 4-phosphate + H2O <=> 2-Dehydro-3-deoxy-D-arabino-heptonate 7-phosphate + Orthophosphate (R01826, EC 2.5.1.54). Catalysed by 3-deoxy-7-phosphoheptulonate synthase: PFICI_01521, PFICI_07148, PFICI_15268.
2) 2-Dehydro-3-deoxy-D-arabino-heptonate 7-phosphate <=> 3-Dehydroquinate. 2-Dehydro-3-deoxy-D-arabino-heptonate 7-phosphate <=> 3-Dehydroquinate + Orthophosphate (R03083, EC 4.2.3.4). Catalysed by 3-dehydroquinate synthase: PFICI_12759; pentafunctional AROM polypeptide: PFICI_07309.
3) 3-Dehydroquinate <=> 3-Dehydroshikimate. 3-Dehydroquinate <=> 3-Dehydroshikimate + H2O (R03084, EC 4.2.1.10). Catalysed by 3-dehydroquinate dehydratase I: PFICI_13122; 3-dehydroquinate dehydratase II: PFICI_15088; pentafunctional AROM polypeptide: PFICI_07309.
4) 3-Dehydroshikimate <=> Shikimate. Shikimate + NADP+ <=> 3-Dehydroshikimate + NADPH + H+ (R02413, EC 1.1.1.25). Catalysed by pentafunctional AROM polypeptide: PFICI_07309.
5) Shikimate <=> Shikimate 3-phosphate. ATP + Shikimate <=> ADP + Shikimate 3-phosphate (R02412, EC 2.7.1.71). Catalysed by pentafunctional AROM polypeptide: PFICI_07309.
6) Shikimate 3-phosphate <=> 5-O-(1-Carboxyvinyl)-3-phosphoshikimate. Phosphoenolpyruvate + Shikimate 3-phosphate <=> Orthophosphate + 5-O-(1-Carboxyvinyl)-3-phosphoshikimate (R03460, EC 2.5.1.19). Catalysed by pentafunctional AROM polypeptide: PFICI_07309.
7) 5-O-(1-Carboxyvinyl)-3-phosphoshikimate <=> Chorismate. 5-O-(1-Carboxyvinyl)-3-phosphoshikimate <=> Chorismate + Orthophosphate (R01714, EC 4.2.3.5). Catalysed by chorismate synthase: PFICI_09318.

Reaction sequence 17 (genes listed for only part of it):
1) 4-Hydroxybenzoate + all-trans-Polyprenyl diphosphate <=> 4-Hydroxy-3-polyprenylbenzoate. all-trans-Polyprenyl diphosphate + 4-Hydroxybenzoate <=> 4-Hydroxy-3-polyprenylbenzoate + Diphosphate (R05000, EC 2.5.1.39). Catalysed by 4-hydroxybenzoate polyprenyltransferase: PFICI_09059, PFICI_11869.
2) 4-Hydroxy-3-polyprenylbenzoate <=> 3,4-Dihydroxy-5-polyprenylbenzoate. 4-Hydroxy-3-polyprenylbenzoate + 2 Reduced [2Fe-2S] ferredoxin + Oxygen + 2 H+ <=> 3,4-Dihydroxy-5-polyprenylbenzoate + 2 Oxidized [2Fe-2S] ferredoxin + H2O (R08770, EC 1.14.15.45). Catalysed by 4-hydroxy-3-polyprenylbenzoate 5-hydroxylase / 2-methoxy-6-polyprenylphenol 4-hydroxylase: PFICI_01114.
3) 3,4-Dihydroxy-5-polyprenylbenzoate <=> 3-Methoxy-4-hydroxy-5-polyprenylbenzoate. 3,4-Dihydroxy-5-polyprenylbenzoate + S-Adenosyl-L-methionine <=> 3-Methoxy-4-hydroxy-5-polyprenylbenzoate + S-Adenosyl-L-homocysteine (R08771, EC 2.1.1.114). Catalysed by polyprenyldihydroxybenzoate methyltransferase / 3-demethylubiquinol 3-O-methyltransferase: PFICI_10102.
4) 3-Methoxy-4-hydroxy-5-polyprenylbenzoate <=> 2-Polyprenyl-6-methoxyphenol. 3-Methoxy-4-hydroxy-5-polyprenylbenzoate <=> 2-Polyprenyl-6-methoxyphenol + CO2 (R08772, EC 4.1.1.130). Catalysed by 4-hydroxy-3-methoxy-5-polyprenylbenzoate decarboxylase: PFICI_02269.
5) 2-Polyprenyl-6-methoxyphenol <=> 2-Methoxy-6-all-trans-polyprenyl-1,4-benzoquinol. 2-Polyprenyl-6-methoxyphenol + 2 Reduced [2Fe-2S] ferredoxin + Oxygen + 2 H+ <=> 2-Methoxy-6-all-trans-polyprenyl-1,4-benzoquinol + 2 Oxidized [2Fe-2S] ferredoxin + H2O (R13426, EC 1.14.15.46). Catalysed by 4-hydroxy-3-polyprenylbenzoate 5-hydroxylase / 2-methoxy-6-polyprenylphenol 4-hydroxylase: PFICI_01114.
6) 2-Methoxy-6-all-trans-polyprenyl-1,4-benzoquinol <=> 5-Methoxy-2-methyl-3-(all-trans-polyprenyl)benzene-1,4-diol. S-Adenosyl-L-methionine + 2-Methoxy-6-all-trans-polyprenyl-1,4-benzoquinol <=> S-Adenosyl-L-homocysteine + 5-Methoxy-2-methyl-3-(all-trans-polyprenyl)benzene-1,4-diol (R09737, EC 2.1.1.201). Catalysed by 2-methoxy-6-polyprenyl-1,4-benzoquinol methylase: PFICI_10408.
7) 5-Methoxy-2-methyl-3-(all-trans-polyprenyl)benzene-1,4-diol => 2-Polyprenyl-3-methyl-6-methoxy-1,4-benzoquinone. Reaction R13456. No gene is listed for this step.
8) 2-Polyprenyl-3-methyl-6-methoxy-1,4-benzoquinone <=> 2-Polyprenyl-3-methyl-5-hydroxy-6-methoxy-1,4-benzoquinone. 2-Polyprenyl-3-methyl-6-methoxy-1,4-benzoquinone + NADH + Oxygen <=> 2-Polyprenyl-3-methyl-5-hydroxy-6-methoxy-1,4-benzoquinone + NAD+ + H2O (R13408, EC 1.14.13.253). Catalysed by 3-demethoxyubiquinone 3-hydroxylase (NADH): PFICI_06651.
9) 2-Polyprenyl-3-methyl-5-hydroxy-6-methoxy-1,4-benzoquinone <=> Ubiquinone. 2-Polyprenyl-3-methyl-5-hydroxy-6-methoxy-1,4-benzoquinone + S-Adenosyl-L-methionine <=> Ubiquinone + S-Adenosyl-L-homocysteine (R08781, EC 2.1.1.64). Catalysed by polyprenyldihydroxybenzoate methyltransferase / 3-demethylubiquinol 3-O-methyltransferase: PFICI_10102.

Reaction sequence 18:
1) L-Tryptophan <=> L-Formylkynurenine. Reaction R00678 (PFICI_02204, PFICI_03646, PFICI_06657, PFICI_14031), as in step 1 of reaction sequence 15.
2) L-Formylkynurenine <=> L-Kynurenine. Reaction R01959 (PFICI_07662), as in step 2 of reaction sequence 15.
3) L-Kynurenine <=> 3-Hydroxy-L-kynurenine. Reaction R01960 (PFICI_13745), as in step 3 of reaction sequence 15.
4) 3-Hydroxy-L-kynurenine <=> 3-Hydroxyanthranilate. Reaction R02668 (PFICI_05600, PFICI_14030), as in step 4 of reaction sequence 15.
5) 3-Hydroxyanthranilate <=> 2-Amino-3-carboxymuconate semialdehyde. Reaction R02665 (PFICI_01811), as in step 5 of reaction sequence 15.
6) 2-Amino-3-carboxymuconate semialdehyde <=> 2-Aminomuconate semialdehyde. 2-Amino-3-carboxymuconate semialdehyde <=> 2-Aminomuconate semialdehyde + CO2 (R04323, EC 4.1.1.45). Catalysed by aminocarboxymuconate-semialdehyde decarboxylase: PFICI_02126.
7) 2-Aminomuconate semialdehyde <=> 2-Aminomuconate. 2-Aminomuconate semialdehyde + NAD+ + H2O <=> 2-Aminomuconate + H+ + NADH (R03889, EC 1.2.1.32). Catalysed by aminomuconate-semialdehyde dehydrogenase: PFICI_02120.

Reaction sequence 19:
1) Acetyl-CoA <=> Acetoacetyl-CoA. 2 Acetyl-CoA <=> CoA + Acetoacetyl-CoA (R00238, EC 2.3.1.16, 2.3.1.9). Catalysed by acetyl-CoA C-acetyltransferase: PFICI_04235, PFICI_13661; acetyl-CoA acyltransferase 1: PFICI_09931, PFICI_10361, PFICI_12831.
2) Acetoacetyl-CoA + Acetyl-CoA <=> (S)-3-Hydroxy-3-methylglutaryl-CoA. (S)-3-Hydroxy-3-methylglutaryl-CoA + CoA <=> Acetyl-CoA + H2O + Acetoacetyl-CoA (R01978, EC 2.3.3.10). Catalysed by hydroxymethylglutaryl-CoA synthase: PFICI_14097, PFICI_14651.
3) (S)-3-Hydroxy-3-methylglutaryl-CoA <=> (R)-Mevalonate. (R)-Mevalonate + CoA + 2 NADP+ <=> (S)-3-Hydroxy-3-methylglutaryl-CoA + 2 NADPH + 2 H+ (R02082, EC 1.1.1.34). Catalysed by hydroxymethylglutaryl-CoA reductase (NADPH): PFICI_13524.
4) (R)-Mevalonate <=> (R)-5-Phosphomevalonate. ATP + (R)-Mevalonate <=> ADP + (R)-5-Phosphomevalonate (R02245, EC 2.7.1.36). Catalysed by mevalonate kinase: PFICI_12068.
5) (R)-5-Phosphomevalonate <=> (R)-5-Diphosphomevalonate. ATP + (R)-5-Phosphomevalonate <=> ADP + (R)-5-Diphosphomevalonate (R03245, EC 2.7.4.2). Catalysed by phosphomevalonate kinase: PFICI_12842.
6) (R)-5-Diphosphomevalonate <=> Isopentenyl diphosphate. ATP + (R)-5-Diphosphomevalonate <=> ADP + Orthophosphate + Isopentenyl diphosphate + CO2 (R01121, EC 4.1.1.33). Catalysed by diphosphomevalonate decarboxylase: PFICI_08852.
7) Isopentenyl diphosphate <=> Dimethylallyl diphosphate (R01123, EC 5.3.3.2). Catalysed by isopentenyl-diphosphate Delta-isomerase: PFICI_04845.

Reaction sequence 20:
1) Chorismate <=> Anthranilate. Chorismate + Ammonia <=> Anthranilate + Pyruvate + H2O (R00985, EC 4.1.3.27). Catalysed by anthranilate synthase component I: PFICI_11220; anthranilate synthase / indole-3-glycerol phosphate synthase / phosphoribosylanthranilate isomerase: PFICI_12470. Alternatively: Chorismate + L-Glutamine <=> Anthranilate + Pyruvate + L-Glutamate (R00986, EC 4.1.3.27). Catalysed by anthranilate synthase component I: PFICI_11220; anthranilate synthase / indole-3-glycerol phosphate synthase / phosphoribosylanthranilate isomerase: PFICI_12470.
2) Anthranilate <=> N-(5-Phospho-D-ribosyl)anthranilate. N-(5-Phospho-D-ribosyl)anthranilate + Diphosphate <=> Anthranilate + 5-Phospho-alpha-D-ribose 1-diphosphate (R01073, EC 2.4.2.18). Catalysed by anthranilate phosphoribosyltransferase: PFICI_00675.
3) N-(5-Phospho-D-ribosyl)anthranilate <=> 1-(2-Carboxyphenylamino)-1-deoxy-D-ribulose 5-phosphate (R03509, EC 5.3.1.24). Catalysed by anthranilate synthase / indole-3-glycerol phosphate synthase / phosphoribosylanthranilate isomerase: PFICI_12470.
4) 1-(2-Carboxyphenylamino)-1-deoxy-D-ribulose 5-phosphate <=> Indoleglycerol phosphate. 1-(2-Carboxyphenylamino)-1-deoxy-D-ribulose 5-phosphate <=> Indoleglycerol phosphate + CO2 + H2O (R03508, EC 4.1.1.48). Catalysed by anthranilate synthase / indole-3-glycerol phosphate synthase / phosphoribosylanthranilate isomerase: PFICI_12470.
5) Indoleglycerol phosphate <=> L-Tryptophan. L-Serine + Indoleglycerol phosphate <=> L-Tryptophan + D-Glyceraldehyde 3-phosphate + H2O (R02722, EC 4.2.1.20). Catalysed by tryptophan synthase: PFICI_08397.

Reaction sequence 21:
1) L-Tyrosine <=> 3-(4-Hydroxyphenyl)pyruvate. L-Tyrosine + 2-Oxoglutarate <=> 3-(4-Hydroxyphenyl)pyruvate + L-Glutamate (R00734, EC 2.6.1.1, 2.6.1.5, 2.6.1.57, 2.6.1.9). Catalysed by histidinol-phosphate aminotransferase: PFICI_05171; aromatic amino acid aminotransferase I / 2-aminoadipate transaminase: PFICI_00876, PFICI_05473, PFICI_07657, PFICI_08638; aspartate aminotransferase, cytoplasmic: PFICI_11932, PFICI_11952, PFICI_12893; aspartate aminotransferase, mitochondrial: PFICI_08398. Alternatively: L-Tyrosine + H2O + Oxygen <=> 3-(4-Hydroxyphenyl)pyruvate + Ammonia + Hydrogen peroxide (R00729, EC 1.4.3.2). Catalysed by L-amino-acid oxidase: PFICI_00965, PFICI_07966.
2) 3-(4-Hydroxyphenyl)pyruvate <=> Homogentisate. 3-(4-Hydroxyphenyl)pyruvate + Oxygen <=> Homogentisate + CO2 (R02521, EC 1.13.11.27). Catalysed by 4-hydroxyphenylpyruvate dioxygenase: PFICI_11393.
3) Homogentisate <=> 4-Maleylacetoacetate. Homogentisate + Oxygen <=> 4-Maleylacetoacetate (R02519, EC 1.13.11.5). Catalysed by homogentisate 1,2-dioxygenase: PFICI_01705, PFICI_04567, PFICI_04610, PFICI_05682, PFICI_07598, PFICI_15239.
4) 4-Maleylacetoacetate <=> 4-Fumarylacetoacetate (R03181, EC 5.2.1.2). Catalysed by maleylacetoacetate isomerase: PFICI_15386.
5) 4-Fumarylacetoacetate <=> Acetoacetate + Fumarate. Acetoacetate + Fumarate <=> 4-Fumarylacetoacetate + H2O (R01364, EC 3.7.1.2). Catalysed by fumarylacetoacetase: PFICI_01704, PFICI_07676, PFICI_15216.

Reaction sequence 22:
1) Acetyl-CoA + Oxaloacetate <=> Citrate. Reaction R00351 (PFICI_09705, PFICI_11410, PFICI_14117, PFICI_13763), as in step 1 of reaction sequence 3.
2) Citrate <=> cis-Aconitate. Reaction R01325 (PFICI_00793, PFICI_05916, PFICI_09507, PFICI_11490), as in step 2 of reaction sequence 3.
3) cis-Aconitate <=> Isocitrate. Reaction R01900 (PFICI_00793, PFICI_05916, PFICI_09507, PFICI_11490), as in step 2 of reaction sequence 3.
4) Isocitrate <=> Glyoxylate. Isocitrate <=> Succinate + Glyoxylate (R00479, EC 4.1.3.1). Catalysed by isocitrate/methylisocitrate lyase: PFICI_06343, PFICI_07593, PFICI_13044, PFICI_13764.
5) Acetyl-CoA + Glyoxylate <=> (S)-Malate. (S)-Malate + CoA <=> Acetyl-CoA + H2O + Glyoxylate (R00472, EC 2.3.3.9). Catalysed by malate synthase: PFICI_13984.
6) (S)-Malate <=> Oxaloacetate. Reaction R00342 (PFICI_00108, PFICI_03757, PFICI_05298), as in step 10 of reaction sequence 3.

Reaction sequence 23:
1) Propanoyl-CoA <=> Propenoyl-CoA. Propanoyl-CoA + Oxygen <=> Propenoyl-CoA + Hydrogen peroxide (R12356, EC 1.3.3.6). Catalysed by acyl-CoA oxidase: PFICI_03088.
2) Propenoyl-CoA <=> 3-Hydroxypropionyl-CoA. 3-Hydroxypropionyl-CoA <=> Propenoyl-CoA + H2O (R03045, EC 4.2.1.17, 4.2.1.-). Catalysed by enoyl-CoA hydratase: PFICI_00330, PFICI_05350; multifunctional beta-oxidation protein: PFICI_05207.
3) 3-Hydroxypropionyl-CoA <=> 3-Hydroxypropanoate. 3-Hydroxypropanoate + CoA <=> 3-Hydroxypropionyl-CoA + H2O (R03158, EC 3.1.2.4). Catalysed by 3-hydroxyisobutyryl-CoA hydrolase: PFICI_07805.
4) 3-Hydroxypropanoate <=> 3-Oxopropanoate. 3-Hydroxypropanoate + NAD+ <=> 3-Oxopropanoate + NADH + H+ (R01608, EC 1.1.1.59). Catalysed by 3-hydroxyisobutyrate/3-hydroxypropionate dehydrogenase: PFICI_05450, PFICI_07605, PFICI_07606.
5) 3-Oxopropanoate <=> Acetyl-CoA. 3-Oxopropanoate + CoA + NAD+ <=> Acetyl-CoA + CO2 + NADH + H+ (R00705, EC 1.2.1.18, 1.2.1.27). Catalysed by malonate-semialdehyde dehydrogenase (acetylating) / methylmalonate-semialdehyde dehydrogenase: PFICI_00596, PFICI_01734, PFICI_02399. Alternatively: 3-Oxopropanoate + CoA + NADP+ <=> Acetyl-CoA + CO2 + NADPH + H+ (R00706, EC 1.2.1.18). Catalysed by malonate-semialdehyde dehydrogenase (acetylating) / methylmalonate-semialdehyde dehydrogenase: PFICI_00596, PFICI_01734, PFICI_02399.

This pathway is Metabolic pathways - Pestalotiopsis fici.
KEGG pathway pfy01100
